# Cardiolipin Biosynthesis CL(i-14:0/15:0/15:0/15:0) (SMP0312082, PW317740)

Organism: Mus musculus
Category: Metabolite Pathway / Metabolic
Propagated by homology from PW234690

## Reactions among these elements
1. Dihydroxyacetone phosphate + NADH => Glycerol 3-phosphate + NAD; catalyst: Glycerol-3-phosphate dehydrogenase [NAD(+)], cytoplasmic (Gpd1)
2. Isotetradecanoyl-CoA + Glycerol 3-phosphate => Coenzyme A + LysoPA(i-14:0/0:0); catalyst: Glycerol-3-phosphate acyltransferase

## Proteins
Glycerol-3-phosphate dehydrogenase [NAD(+)], cytoplasmic (Gpd1, P13707); Glycerol-3-phosphate dehydrogenase [NAD(+)], cytoplasmic (Gpd1, Q5DTS5); 1-Acyl-sn-glycerol-3-phosphate acyltransferase epsilon (Agpat5, Q9D1E8); 1-acyl-sn-glycerol-3-phosphate acyltransferase epsilon (Agpat5, Q8CGN6); Phosphatidate cytidylyltransferase 2 (Cds2, Q99L43); Phosphatidate cytidylyltransferase 2 (Cds2, Q6NSU1); CDP-diacylglycerol--glycerol-3-phosphate 3-phosphatidyltransferase, mitochondrial (Pgs1, Q8BHF7); CDP-diacylglycerol--glycerol-3-phosphate 3-phosphatidyltransferase, mitochondrial (Pgs1, Q8R4R7); Phosphatidylglycerophosphatase and protein-tyrosine phosphatase 1 (Ptpmt1, Q66GT5); Phosphatidylglycerophosphatase and protein-tyrosine phosphatase 1 (Ptpmt1, Q9D622); Glycerol-3-phosphate acyltransferase; Cardiolipin synthase

## Genes in the diagram
Gpam, Crls1

## Metabolites
CDP-DG(15:0/15:0); Coenzyme A; Cytidine monophosphate; Cytidine triphosphate; Dihydroxyacetone phosphate; Glycerol 3-phosphate; Hydrogen Ion; Isotetradecanoyl-CoA; LysoPA(i-14:0/0:0); NAD; NADH; Pentadecanoyl-CoA; PG(16:0/16:0); Phosphate; Pyrophosphate; Water

## Summary
Cardiolipin (CL) is an important component of the inner mitochondrial membrane where it constitutes about 20% of the total lipid composition. It is essential for the optimal function of numerous enzymes that are involved in mitochondrial energy metabolism (Wikipedia). Cardiolipin biosynthesis occurs mainly in the mitochondria, but there also exists an alternative synthesis route for CDP-diacylglycerol that takes place in the endoplasmic reticulum. This second route may supplement this pathway. All membrane-localized enzymes are coloured dark green in the image. First, dihydroxyacetone phosphate (or glycerone phosphate) from glycolysis is used by the cytosolic enzyme glycerol-3-phosphate dehydrogenase [NAD(+)] to synthesize sn-glycerol 3-phosphate. Second, the mitochondrial outer membrane enzyme glycerol-3-phosphate acyltransferase esterifies an acyl-group to the sn-1 position of sn-glycerol 3-phosphate to form 1-acyl-sn-glycerol 3-phosphate (lysophosphatidic acid or LPA). Third, the enzyme 1-acyl-sn-glycerol-3-phosphate acyltransferase converts LPA into phosphatidic acid (PA or 1,2-diacyl-sn-glycerol 3-phosphate) by esterifying an acyl-group to the sn-2 position of the glycerol backbone. PA is then transferred to the inner mitochondrial membrane to continue cardiolipin synthesis. Fourth, magnesium-dependent phosphatidate cytidylyltransferase catalyzes the conversion of PA into CDP-diacylglycerol. Fifth, CDP-diacylglycerol--glycerol-3-phosphate 3-phosphatidyltransferase synthesizes phosphatidylglycerophosphate (PGP). Sixth, phosphatidylglycerophosphatase and protein-tyrosine phosphatase dephosphorylates PGP to form phosphatidylglycerol (PG). Last, cardiolipin synthase catalyzes the synthesis of cardiolipin by transferring a phosphatidyl group from a second CDP-diacylglycerol to PG. It requires a divalent metal cation cofactor.

## References
PMID 3027100, PMID 3755721, PMID 3015943, PMID 1721057, PMID 16682971, PMID 16141072